One subsystem of 172827.0 (lanl/friendlyNets), a genome-scale metabolic model of Meiothermus taiwanensis: 13 reactions and 11 genes.
The model file names no subsystems; reactions are grouped by the subsystem or pathway that their identifiers have in BiGG, VMH, KEGG or MetaCyc, so a group may be only a fragment of its pathway.

1. Pyruvate:carbon-dioxide ligase (ADP-forming), EC 6.4.1.1
   ATP + Pyruvate + H2CO3 => Oxaloacetate + ADP + Phosphate + H+  (cytosol)
   Genes: WP_027887094.1

2. (S)-malate:NAD+ oxidoreductase, EC 1.1.1.299, 1.1.1.37
   L-Malate + NAD <=> NADH + Oxaloacetate + H+  (cytosol)
   Genes: WP_027887200.1

3. acetyl-CoA:oxaloacetate C-acetyltransferase (thioester-hydrolysing), EC 2.3.3.1, 2.3.3.16, 2.3.3.3
   H2O + Acetyl-CoA + Oxaloacetate => CoA + H+ + Citrate  (cytosol)
   Genes: WP_027886750.1

4. citrate hydro-lyase (cis-aconitate-forming), EC 4.2.1.3, 4.2.1.4
   Citrate <=> H2O + cis-Aconitate  (cytosol)
   Genes: WP_241768731.1

5. isocitrate hydro-lyase (cis-aconitate-forming), EC 4.2.1.3
   Isocitrate <=> cis-Aconitate + H2O  (cytosol)
   Genes: WP_241768731.1

6. Succinate:CoA ligase (ADP-forming), EC 6.2.1.5
   ATP + CoA + Succinate => ADP + Phosphate + Succinyl-CoA  (cytosol)
   Genes: WP_027887903.1

7. succinyl-CoA:enzyme N6-(dihydrolipoyl)lysine S-succinyltransferase, EC 2.3.1.61
   Succinyl-CoA + Dihydrolipoamide <=> CoA + S-Succinyldihydrolipoamide  (cytosol)
   Genes: WP_063843362.1

8. 3-Carboxy-1-hydroxypropyl-ThPP:lipoamde, EC 1.2.4.2
   3-Carboxy-1-hydroxypropyl-ThPP + Lipoamide <=> S-Succinyldihydrolipoamide + TPP  (cytosol)
   Genes: WP_063843361.1

9. 2-Oxoglutarate:Thiamin diphosphate 2-oxidoreductase(decarboxylating, EC 1.2.4.2
   2-Oxoglutarate + TPP + H+ => CO2 + 3-Carboxy-1-hydroxypropyl-ThPP  (cytosol)
   Genes: WP_063843361.1

10. (S)-malate hydro-lyase (fumarate-forming), EC 4.2.1.2
   L-Malate <=> H2O + Fumarate  (cytosol)
   Genes: WP_027886930.1

11. Isocitrate:NADP+ oxidoreductase (decarboxylating), EC 1.1.1.42
   NADP + Isocitrate <=> NADPH + H+ + Oxalosuccinate  (cytosol)
   Genes: WP_027886810.1

12. oxalosuccinate carboxy-lyase (2-oxoglutarate-forming), EC 1.1.1.42, 4.1.1.-
   Oxalosuccinate + H+ => 2-Oxoglutarate + CO2  (cytosol)
   Genes: WP_027886810.1

13. 2-oxoglutarate:ferredoxin oxidoreductase (decarboxylating), EC 1.2.7.3
   CoA + 2-Oxoglutarate + 2 Oxidizedferredoxin => CO2 + H+ + Succinyl-CoA + 2 Reducedferredoxin  (cytosol)
   Genes: WP_063843467.1 or WP_027887778.1 or WP_027887778.1

Genes: WP_027886810.1, WP_063843361.1, WP_027887094.1, WP_063843362.1, WP_027887200.1, WP_027887903.1, WP_027886930.1, WP_241768731.1, WP_027886750.1, WP_063843467.1, WP_027887778.1

Subsystem: Citrate cycle (TCA cycle)